AGORA2 Staphylococcus aureus subsp aureus VRS4: Exchange/demand reaction
Organism: Staphylococcus aureus subsp aureus VRS4
182 reactions and 113 genes.

1. Demand for ATP, Cytosolic
   ATP + H2O -> ADP + H+ + phosphate  (cytosol)
   MetaNetX MNXR892

2. DNA replication
   -> DNA replication  (cytosol)
   Genes: MQG_RS12535 and MQG_RS13530 and MQG_RS11840 and MQG_RS18645 and MQG_RS18650 and MQG_RS11845 and unknown gene and MQG_RS12530 and MQG_RS12980 and MQG_RS11130 and MQG_RS12410 and MQG_RS07535 and MQG_RS14750 and MQG_RS14745 and MQG_RS11235 and MQG_RS0104850 and unknown gene and (MQG_RS15590 or MQG_RS07115 or MQG_RS19105) and (MQG_RS11320 or MQG_RS19930) and MQG_RS12860 and MQG_RS18670 and MQG_RS07565 and MQG_RS18665

3. Protein biosynthesis
   -> Protein biosynthesis  (cytosol)
   Genes: MQG_RS16280 and MQG_RS12320 and MQG_RS07845 and unknown gene and MQG_RS07885 and MQG_RS16310 and MQG_RS16225 and MQG_RS16335 and MQG_RS16345 and MQG_RS16220 and MQG_RS07925 and MQG_RS14730 and MQG_RS16270 and MQG_RS07110 and MQG_RS07920 and MQG_RS14725 and MQG_RS11145 and MQG_RS10760 and MQG_RS13195 and MQG_RS11255 and MQG_RS16295 and MQG_RS07895 and MQG_RS10070 and MQG_RS16255 and MQG_RS12975 and MQG_RS13140 and MQG_RS13800 and MQG_RS07595 and MQG_RS08235 and MQG_RS13610 and MQG_RS11350 and MQG_RS16245 and MQG_RS10755 and MQG_RS13430 and (MQG_RS0104290 or MQG_RS07730) and MQG_RS07835 and MQG_RS13655 and MQG_RS13425 and MQG_RS12925 and (MQG_RS12805 or MQG_RS19370 or MQG_RS11745) and MQG_RS13355 and (MQG_RS16275 or MQG_RS11750) and MQG_RS07120 and MQG_RS07690 and MQG_RS16330 and MQG_RS16290 and MQG_RS13445 and MQG_RS16305 and MQG_RS16260 and MQG_RS13270 and MQG_RS16265 and MQG_RS18685 and MQG_RS11035 and MQG_RS11435 and MQG_RS10705 and MQG_RS16175 and MQG_RS16325 and MQG_RS16320 and MQG_RS15705 and MQG_RS11270 and MQG_RS16205 and MQG_RS16340 and MQG_RS16315 and MQG_RS16250 and unknown genes and MQG_RS16300 and MQG_RS13200 and MQG_RS18715 and MQG_RS13280 and MQG_RS16180 and MQG_RS11185 and MQG_RS16285 and MQG_RS16215 and MQG_RS07890 and MQG_RS18640 and MQG_RS14720

4. RNA transcription
   -> RNA transcription  (cytosol)
   Genes: MQG_RS16210 and unknown gene and MQG_RS11400 and MQG_RS12855 and MQG_RS07905 and MQG_RS18635 and MQG_RS07910 and MQG_RS18745 and unknown gene and MQG_RS11230 and MQG_RS12335 and MQG_RS11265 and MQG_RS18740

Boundary reactions, cytosol, leaves the system: 4-Hydroxy-benzyl alcohol; 5-deoxyribose; 5-Methylthio-D-ribose; S-Adenosyl-4-methylthio-2-oxobutanoate; Hydroquinone; Sodium; Biotin; 5-Deoxyadenosine; teichuronic acid (GlcA + GalNac, 45 repeating unit).

Boundary reactions, cytosol, both ways: 4,5-dihydroxy-2,3-pentanedione; Produced biomass; Peptidoglycan polymer (n-1 subunits); Sulfur.

Boundary reactions, extracellular space, both ways: 2-Oxobutanoate; 5-Aminosalicylic Acid (Mesalamine); 7-Aminoclonazepam; Acetate; N-Acetyl-5-Aminosalicylic Acid; Acetaldehyde; N-acetyl-D-glucosamine; N-Acetylisoniazid; N-acetylneuraminate; (R)-Acetoin; Adenine; Adenosine; Adenosylcobalamin; 2-Oxoglutarate; D-alanine; L-alanine; L-alanyl-L-aspartate; L-alanyl-L-glutamine; L-alanyl-L-glutamate; L-alanylglycine; L-alanyl-L-histidine; L-alanyl-L-leucine; L-alanyl-L-threonine; 7-Amino Nitrozepam; L-arabinose; Arbutin; L-arginine; Arsenobetaine; arsenite; arsenate; L-aspartate; Biotin; benzoate; Benzamide; calcium(2+); Cob(I)alamin; Cadmium; L-cysteinylglycine; Chloramphenicol; Choline; Choline sulfate; Citrate; Chloride; Carbon dioxide; Co2+; L-Carnitine; crotonobetaine; Cu2+; L-cysteine; Cytidine; Clonazepam; 2-deoxyadenosine; Deoxycytidine; Gemcitabine; 2,2-Difluorodeoxyuridine; Deoxyguanosine; Deoxyinosine; 2-deoxy-D-ribose; Deoxyuridine; Ethanol; formaldehyde; Fe2+; Fe3+; Ferrichrome; Folate; Formate; D-Fructose; L-Fucose 1-phosphate; D-Glucose 6-phosphate; D-Galactose; galactitol; D-Glucosamine; gamma-butyrobetaine; D-glucose; D-gluconate; L-glutamine; L-glutamate; Glycine; Glycyl-L-asparagine; Glycyl-L-aspartate; glycine betaine; Glycerol; Glycerol 3-phosphate; Gly-Cys; Glycyl-L-glutamine; Glycyl-L-glutamate; Glycylleucine; Glycyl-L-methionine; Glycylphenylalanine; Glycylproline; Glycyl-L-tyrosine; proton; Water; Hydrogen sulfide; Hg2+; L-histidine; L-isoleucine; Inosine; Isoniazid; potassium; D-lactate; L-lactate; Lactose; L-leucine; L-lysine; L-malate; Maltose; Maltohexaose; maltotriose; D-Mannose; D-Mannose 6-phosphate; methanol; D-Methionine; L-methionine; L-methionyl-L-alanine; L-methionine-R-sulfoxide; L-Methionine Sulfoxide; magnesium; Mn2+; D-Mannitol; Menaquinone 7; Menaquinone 8; Sodium; Nicotinate; Nicotinamide; Nitrosochloramphenicol; Ammonium; nickel; Nitrite; Nitrate; Nitrazepam, Benzalin, Neozepam; O2; Ornithine; Lead; Protoheme; hydrogenphosphate; Pimelate; (R)-Pantothenate; Diphosphate; L-proline; Putrescine; R406; R788 (Fostamatinib); D-ribose; Riboflavin; Salicin; D-glucitol; D-serine; L-serine; Siroheme.

Boundary reactions, extracellular space, both ways: sulfate; Spermidine; Succinate; Sucrose; Thiamin; Thymidine; trimethylamine; Trimethylamine N-oxide; Trehalose; uracil; Urea; Uridine; L-valine; Xanthine; Zinc.

Genes: MQG_RS12535, MQG_RS13530, MQG_RS11840, MQG_RS18645, MQG_RS18650, MQG_RS11845, MQG_RS12530, MQG_RS12980, MQG_RS11130, MQG_RS12410, MQG_RS07535, MQG_RS14750, MQG_RS14745, MQG_RS11235, MQG_RS0104850, MQG_RS15590, MQG_RS07115, MQG_RS19105, MQG_RS11320, MQG_RS19930, MQG_RS12860, MQG_RS18670, MQG_RS07565, MQG_RS18665, MQG_RS16280, MQG_RS12320, MQG_RS07845, MQG_RS07885, MQG_RS16310, MQG_RS16225, MQG_RS16335, MQG_RS16345, MQG_RS16220, MQG_RS07925, MQG_RS14730, MQG_RS16270, MQG_RS07110, MQG_RS07920, MQG_RS14725, MQG_RS11145, MQG_RS10760, MQG_RS13195, MQG_RS11255, MQG_RS16295, MQG_RS07895, MQG_RS10070, MQG_RS16255, MQG_RS12975, MQG_RS13140, MQG_RS13800, MQG_RS07595, MQG_RS08235, MQG_RS13610, MQG_RS11350, MQG_RS16245, MQG_RS10755, MQG_RS13430, MQG_RS0104290, MQG_RS07730, MQG_RS07835, MQG_RS13655, MQG_RS13425, MQG_RS12925, MQG_RS12805, MQG_RS19370, MQG_RS11745, MQG_RS13355, MQG_RS16275, MQG_RS11750, MQG_RS07120, MQG_RS07690, MQG_RS16330, MQG_RS16290, MQG_RS13445, MQG_RS16305, MQG_RS16260, MQG_RS13270, MQG_RS16265, MQG_RS18685, MQG_RS11035, MQG_RS11435, MQG_RS10705, MQG_RS16175, MQG_RS16325, MQG_RS16320, MQG_RS15705, MQG_RS11270, MQG_RS16205, MQG_RS16340, MQG_RS16315, MQG_RS16250, MQG_RS16300, MQG_RS13200, MQG_RS18715, MQG_RS13280, MQG_RS16180, MQG_RS11185, MQG_RS16285, MQG_RS16215, MQG_RS07890, MQG_RS18640, MQG_RS14720, MQG_RS16210, MQG_RS11400, MQG_RS12855, MQG_RS07905, MQG_RS18635, MQG_RS07910, MQG_RS18745, MQG_RS11230, MQG_RS12335, MQG_RS11265, MQG_RS18740